Hyaluronan metabolism in Homo sapiens
Subsystem of RECON1_biomass (MarindeMasLab/22123-computational-precision-medicine-course), a genome-scale metabolic model of Homo sapiens. It holds 5 reactions and 6 genes.
The model file names no subsystems; reactions are grouped by the subsystem or pathway that their identifiers have in BiGG, VMH, KEGG or MetaCyc, so a group may be only a fragment of its pathway.

1. Beta-glucuronidase, lysosomal
   H2O + Hyaluronan => D-Glucuronate + Hyaluronan degradation product 1  (lysosome)
   Genes: GUSB

2. Beta-N-acetylhexosaminidase, lysosomal
   H2O + Hyaluronan degradation product 1 => N-Acetyl-D-glucosamine + Hyaluronan biosynthesis, precursor 1  (lysosome)
   Genes: HEXA or HEXB or (HEXA and HEXB)

3. Beta-glucuronidase, lysosomal
   2 H2O + Hyaluronan biosynthesis, precursor 1 => N-Acetyl-D-glucosamine + D-Glucuronate  (lysosome)
   Genes: GUSB

4. Hyaluronan synthase
   UDP-N-acetyl-D-glucosamine [cytosol] + UDP-D-glucuronate [cytosol] => 2 H+ [cytosol] + Hyaluronan biosynthesis, precursor 1 [extracellular space] + 2 UDP [cytosol]
   Genes: HAS3 or HAS3 or HAS2 or HAS1

5. Hyaluronan synthase
   Hyaluronan biosynthesis, precursor 1 [extracellular space] + UDP-N-acetyl-D-glucosamine [cytosol] + UDP-D-glucuronate [cytosol] => 2 H+ [cytosol] + Hyaluronan [extracellular space] + 2 UDP [cytosol]
   Genes: HAS3 or HAS3 or HAS1 or HAS2